Generated by homology with MetaCyc database (JunGeng/Microbiota-D3): glycolysis II (from fructose 6-phosphate)
Organism: Haemophilus parainfluenzae ATCC 33392
9 reactions and 10 genes.

1. 2,3-bisphosphoglycerate-dependent phosphoglycerate mutase (RXN-15513), EC 5.4.2.11
   2-phospho-D-glycerate <-> 3-phospho-D-glycerate  (system)
   Genes: I6H57_RS08630 [WP_005694847.1]

2. phosphoglycerate kinase;3-phosphoglycerate kinase (PHOSGLYPHOS-RXN), EC 2.7.2.3
   ATP + 3-phospho-D-glycerate <-> ADP + 3-phospho-D-glyceroyl-phosphate  (system)
   Genes: pgk [WP_005696971.1]
   Rhea 14804; KEGG R01512

3. glyceraldehyde-3-phosphate dehydrogenase;NAD-dependent glyceraldehyde-3-phosphate dehydrogenase;NAD+-dependent glyceraldehyde-3-phosphate dehydrogenase;glyceraldehyde 3-phosphate dehydrogenase (GAPOXNPHOSPHN-RXN), EC 1.2.1.12
   D-glyceraldehyde 3-phosphate + NAD+ + phosphate <-> 3-phospho-D-glyceroyl-phosphate + NADH + H+  (system)
   Genes: gap [WP_005695620.1]
   Rhea 10303; KEGG R01061

4. enolase;phosphoglycerate enolase;phosphopyruvate hydratase (2PGADEHYDRAT-RXN), EC 4.2.1.11
   2-phospho-D-glycerate <-> phosphoenolpyruvate + H2O  (system)
   Genes: eno [WP_005627703.1]
   Rhea 10167; KEGG R00658

5. pyruvate kinase (PEPDEPHOS-RXN), EC 2.7.1.40
   ADP + phosphoenolpyruvate + H+ -> ATP + pyruvate  (system)
   Genes: pyk [WP_032822712.1]
   Rhea 18157; KEGG R00200

6. fructose-1,6-bisphosphatase;fructose 1,6-bisphosphatase;fructose-1,6-biphosphate phosphatase (F16BDEPHOS-RXN), EC 3.1.3.11
   beta-D-fructose 1,6-bisphosphate + H2O -> beta-D-fructofuranose 6-phosphate + phosphate  (system)
   Genes: fbp [WP_005696329.1] or glpX [WP_032822489.1]
   Rhea 11065; KEGG R00762

7. 6-phosphofructokinase;6-phosphofructose kinase (6PFRUCTPHOS-RXN), EC 2.7.1.11
   ATP + beta-D-fructofuranose 6-phosphate -> ADP + beta-D-fructose 1,6-bisphosphate + H+  (system)
   Genes: pfkA [WP_005696819.1]
   Rhea 16110; KEGG R00756

8. fructose-bisphosphate aldolase;fructose-1,6-bisphosphate aldolase;D-fructose-1,6-bisphosphate D-glyceraldehyde-3-phosphate-lyase (glycerone-phosphate-forming);fructose bisphosphate aldolase;D-fructose 1,6-bisphosphate aldolase (F16ALDOLASE-RXN), EC 4.1.2.13
   beta-D-fructose 1,6-bisphosphate <-> glycerone phosphate + D-glyceraldehyde 3-phosphate  (system)
   Genes: fbaA [WP_005696972.1]
   Rhea 14732; KEGG R01068

9. triose phosphate isomerase;D-glyceraldehyde-3-phosphate aldose-ketose-isomerase;triosephosphate isomerase;triose-phosphate isomerase (TRIOSEPISOMERIZATION-RXN), EC 5.3.1.1
   D-glyceraldehyde 3-phosphate <-> glycerone phosphate  (system)
   Genes: tpiA [WP_005694828.1]
   Rhea 18588; KEGG R01015

Genes: I6H57_RS08630, gap, fbp, glpX, fbaA, pfkA, eno, tpiA, pgk, pyk